One subsystem of Model Exported from COBRA Toolbox (emilpaulitz/PCM), a genome-scale metabolic model of Arabidopsis thaliana: 14 reactions and 8 genes.

- UDP-alpha-D-galactose [chloroplast] + [GL0201] DG(16:0/18:2(9Z,12Z)), eukaryotic [chloroplastMembrane] => Uridine diphosphate [chloroplast] + H+, proton [chloroplast] + [GL0501] MGDG(16:0/18:2(9Z,12Z)), eukaryotic [chloroplastMembrane]. monogalactosyldiacylglycerol synthase (EC 2.4.1.46), encoded by MGDC [At2g11810] or MGD1 [At4g31780] or MGD2 [At5g20410]. PMID 11553816.
- O2, oxygen [chloroplast] + 2 H+, proton [chloroplast] + 2 Reduced ferredoxin [chloroplast] + [GL0501] MGDG(18:1(9Z)/18:2(9Z,12Z)) [chloroplastMembrane] => 2 H2O, water [chloroplast] + 2 Oxidized ferredoxin [chloroplast] + [GL0501] MGDG(18:2(9Z,12Z)/18:2(9Z,12Z)) [chloroplastMembrane]. omega-6 fatty acid desaturase, chloroplastic (EC 1.14.19.23), encoded by FAD6 [At4g30950].
- UDP-alpha-D-galactose [chloroplast] + [GL0501] MGDG(18:2(9Z,12Z)/18:2(9Z,12Z)) [chloroplastMembrane] => Uridine diphosphate [chloroplast] + H+, proton [chloroplast] + [GL0501] DGDG(18:2(9Z,12Z)/18:2(9Z,12Z)) [chloroplastMembrane]. digalactosyldiacylglycerol synthase (EC 2.4.1.241), encoded by DGD1 [At3g11670] or DGD2 [At4g00550].
- O2, oxygen [chloroplast] + 2 H+, proton [chloroplast] + 2 Reduced ferredoxin [chloroplast] + [GL0501] MGDG(16:0/18:2(9Z,12Z)), eukaryotic [chloroplastMembrane] => 2 H2O, water [chloroplast] + 2 Oxidized ferredoxin [chloroplast] + [GL0501] MGDG(16:0/18:3(9Z,12Z,15Z)), eukaryotic [chloroplastMembrane]. sn-2 acyl-lipid omega-3 desaturase, chloroplastic (EC 1.14.19.35), encoded by FAD7 [At3g11170] or FAD8 [At5g05580]. PMID 15545277.
- O2, oxygen [chloroplast] + 2 H+, proton [chloroplast] + 2 Reduced ferredoxin [chloroplast] + [GL0501] MGDG(18:2(9Z,12Z)/18:2(9Z,12Z)) [chloroplastMembrane] => 2 H2O, water [chloroplast] + 2 Oxidized ferredoxin [chloroplast] + [GL0501] MGDG(18:2(9Z,12Z)_18:3(9Z,12Z,15Z)) [chloroplastMembrane]. sn-2 acyl-lipid omega-3 desaturase, chloroplastic (EC 1.14.19.35), encoded by FAD7 [At3g11170] or FAD8 [At5g05580]. PMID 15545277.
- O2, oxygen [chloroplast] + 2 H+, proton [chloroplast] + 2 Reduced ferredoxin [chloroplast] + [GL0501] MGDG(18:2(9Z,12Z)_18:3(9Z,12Z,15Z)) [chloroplastMembrane] => 2 H2O, water [chloroplast] + 2 Oxidized ferredoxin [chloroplast] + [GL0501] MGDG(18:3(9Z,12Z,15Z)/18:3(9Z,12Z,15Z)) [chloroplastMembrane]. sn-2 acyl-lipid omega-3 desaturase, chloroplastic (EC 1.14.19.35), encoded by FAD7 [At3g11170] or FAD8 [At5g05580]. PMID 15545277.
- O2, oxygen [chloroplast] + 2 H+, proton [chloroplast] + 2 Reduced ferredoxin [chloroplast] + [GL0501] DGDG(18:1(9Z)_18:2(9Z,12Z)) [chloroplastMembrane] => 2 H2O, water [chloroplast] + 2 Oxidized ferredoxin [chloroplast] + [GL0501] DGDG(18:2(9Z,12Z)/18:2(9Z,12Z)) [chloroplastMembrane]. omega-6 fatty acid desaturase, chloroplastic (EC 1.14.19.23), encoded by FAD6 [At4g30950].
- O2, oxygen [chloroplast] + 2 H+, proton [chloroplast] + 2 Reduced ferredoxin [chloroplast] + [GL0501] DGDG(18:2(9Z,12Z)/18:2(9Z,12Z)) [chloroplastMembrane] => 2 H2O, water [chloroplast] + 2 Oxidized ferredoxin [chloroplast] + [GL0501] DGDG(18:2(9Z,12Z)_18:3(9Z,12Z,15Z)) [chloroplastMembrane]. sn-2 acyl-lipid omega-3 desaturase, chloroplastic (EC 1.14.19.35), encoded by FAD7 [At3g11170] or FAD8 [At5g05580]. PMID 15545277.
- O2, oxygen [chloroplast] + 2 H+, proton [chloroplast] + 2 Reduced ferredoxin [chloroplast] + [GL0501] DGDG(18:2(9Z,12Z)_18:3(9Z,12Z,15Z)) [chloroplastMembrane] => 2 H2O, water [chloroplast] + 2 Oxidized ferredoxin [chloroplast] + [GL0501] DGDG(18:3(9Z,12Z,15Z)/18:3(9Z,12Z,15Z)) [chloroplastMembrane]. sn-2 acyl-lipid omega-3 desaturase, chloroplastic (EC 1.14.19.35), encoded by FAD7 [At3g11170] or FAD8 [At5g05580]. PMID 15545277.
- O2, oxygen [chloroplast] + 2 H+, proton [chloroplast] + 2 Reduced ferredoxin [chloroplast] + [GL0501] DGDG(16:0/18:2(9Z,12Z)), eukaryotic [chloroplastMembrane] => 2 H2O, water [chloroplast] + 2 Oxidized ferredoxin [chloroplast] + [GL0501] DGDG(16:0/18:3(9Z,12Z,15Z)), eukaryotic [chloroplastMembrane]. sn-2 acyl-lipid omega-3 desaturase, chloroplastic (EC 1.14.19.35), encoded by FAD7 [At3g11170] or FAD8 [At5g05580]. PMID 15545277.
- UDP-alpha-D-galactose [chloroplast] + [GL0501] MGDG(16:0/18:2(9Z,12Z)), eukaryotic [chloroplastMembrane] => Uridine diphosphate [chloroplast] + H+, proton [chloroplast] + [GL0501] DGDG(16:0/18:2(9Z,12Z)), eukaryotic [chloroplastMembrane]. digalactosyldiacylglycerol synthase (EC 2.4.1.241), encoded by DGD1 [At3g11670] or DGD2 [At4g00550].
- UDP-alpha-D-galactose [chloroplast] + [GL0201] DG(18:2(9Z,12Z)/18:2(9Z,12Z)) [chloroplastMembrane] => Uridine diphosphate [chloroplast] + H+, proton [chloroplast] + [GL0501] MGDG(18:2(9Z,12Z)/18:2(9Z,12Z)) [chloroplastMembrane]. monogalactosyldiacylglycerol synthase (EC 2.4.1.46), encoded by MGDC [At2g11810] or MGD1 [At4g31780] or MGD2 [At5g20410]. PMID 11553816.
- UDP-alpha-D-galactose [chloroplast] + [GL0201] DG(18:1(9Z)_18:2(9Z,12Z)) [chloroplastMembrane] => Uridine diphosphate [chloroplast] + H+, proton [chloroplast] + [GL0501] MGDG(18:1(9Z)/18:2(9Z,12Z)) [chloroplastMembrane]. monogalactosyldiacylglycerol synthase (EC 2.4.1.46), encoded by MGDC [At2g11810] or MGD1 [At4g31780] or MGD2 [At5g20410]. PMID 11553816.
- UDP-alpha-D-galactose [chloroplast] + [GL0501] MGDG(18:1(9Z)/18:2(9Z,12Z)) [chloroplastMembrane] => Uridine diphosphate [chloroplast] + H+, proton [chloroplast] + [GL0501] DGDG(18:1(9Z)_18:2(9Z,12Z)) [chloroplastMembrane]. digalactosyldiacylglycerol synthase (EC 2.4.1.241), encoded by DGD1 [At3g11670] or DGD2 [At4g00550].

Genes: DGD1, DGD2, FAD6, FAD7, FAD8, MGDC, MGD1, MGD2

Subsystem: galactolipid synthesis, eukaryotic pathway